One subsystem of Path2Models BMID000000141590, a genome-scale metabolic model of Bacillus anthracis str. 'Ames Ancestor': 14 reactions and 11 genes.
The model assigns no subsystems; reactions are grouped by the KEGG pathway of their KEGG reaction, so a group may be only a fragment of its pathway. Arrows are two-way because the pipeline did not curate directions.

reaction | equation | compartment | EC | gene rule | PMID
D-glyceraldehyde-3-phosphate aldose-ketose-isomerase | glycerone phosphate <=> D-glyceraldehyde 3-phosphate | intracellular | 5.3.1.1 | tpiA [GBAA_5366] | -
1D-myo-Inositol 3-phosphate phosphohydrolase | H2O + 1D-myo-inositol 3-phosphate(2-) <=> myo-inositol + phosphate | intracellular | 3.1.3.25 | GBAA_RS20245 [GBAA_4168] | -
myo-Inositol:NAD+ 2-oxidoreductase | H(+) + NADH(2-) + 2,4,6/3,5-pentahydroxycyclohexanone <=> myo-inositol + NAD(+) | intracellular | 1.1.1.18 | iolG [GBAA_2511] | -
1D-myo-Inositol 4-phosphate phosphohydrolase | H2O + 1D-myo-inositol 4-phosphate(2-) <=> myo-inositol + phosphate | intracellular | 3.1.3.25 | GBAA_RS20245 [GBAA_4168] | -
1D-myo-Inositol 1-phosphate phosphohydrolase | H2O + 1D-myo-inositol 1-phosphate(2-) <=> myo-inositol + phosphate | intracellular | 3.1.3.25 | GBAA_RS20245 [GBAA_4168] | -
3-Oxopropanoate:NAD+ oxidoreductase (decarboxylating, CoA-acetylating) | CoA + 3-oxopropanoate + NAD(+) <=> NADH(2-) + CO(2) + acetyl-CoA(4-) | intracellular | 1.2.1.-, 1.2.1.18, 1.2.1.27 | GBAA_RS11680 [GBAA_2354] or GBAA_RS12425 [GBAA_2513] | -
3-Oxopropanoate:NADP+ oxidoreductase (decarboxylating, CoA-acetylating) | CO(2) + acetyl-CoA(4-) + NADPH <=> CoA + 3-oxopropanoate + NADP(+) | intracellular | 1.2.1.-, 1.2.1.18 | GBAA_RS11680 [GBAA_2354] or GBAA_RS12425 [GBAA_2513] | -
scyllo-inositol:NADP+ oxidoreductase | scyllo-inositol + NADP(+) <=> H(+) + NADPH + 2,4,6/3,5-pentahydroxycyclohexanone | intracellular | 1.1.1.- | GBAA_RS17775 [GBAA_3655] | -
scyllo-inositol:NAD+ oxidoreductase | scyllo-inositol + NAD(+) <=> H(+) + NADH(2-) + 2,4,6/3,5-pentahydroxycyclohexanone | intracellular | 1.1.1.- | GBAA_RS17775 [GBAA_3655] | -
D-chiro-inositol:NAD+ oxidoreductase | H(+) + NADH(2-) + 2D-2,3,5/4,6-pentahydroxycyclohexanone <=> 1D-chiro-inositol + NAD(+) | intracellular | 1.1.1.18, 1.1.1.n6 | iolG [GBAA_2511] | -
1-Phosphatidyl-D-myo-inositol inositolphosphohydrolase | H2O + a 1-phosphatidyl-1D-myo-inositol <=> 1,2-diacyl-sn-glycerol + 1D-myo-inositol 1-phosphate(2-) | intracellular | 3.1.4.3, 4.6.1.13 | cerA [GBAA_0677] or plcA [GBAA_3891] | -
3D-(3,5/4)-Trihydroxycyclohexane-1,2-dione acylhydrolase (decyclizing) | H(+) + 3D-3,5/4-trihydroxycyclohexane-1,2-dione + H2O <=> H(+) + 5-deoxy-D-glucuronate | intracellular | 3.7.1.-, 3.7.1.n2 | iolD [GBAA_2514] | -
5-Deoxy-glucuranate isomerase | 5-dehydro-2-deoxy-D-gluconate <=> 5-deoxy-D-glucuronate | intracellular | 5.3.1.-, 5.3.1.n1 | GBAA_RS12445 [GBAA_2517] | -
ATP:5-dehydro-2-deoxy-D-gluconate 6-phosphotransferase | H(+) + 6-phosphonato-5-dehydro-2-deoxy-D-gluconate(3-) + ADP <=> 5-dehydro-2-deoxy-D-gluconate + ATP | intracellular | 2.7.1.92 | iolC [GBAA_2512] | -

Genes: tpiA, GBAA_RS11680, GBAA_RS12425, GBAA_RS20245, iolG, cerA, plcA, iolD, GBAA_RS12445, iolC, GBAA_RS17775

Subsystem: Inositol phosphate metabolism